Intracellular source/sink in an organism or community that the file does not name
Subsystem of iSB619 (mtefagh/sparseQFCA.jl), a genome-scale metabolic model of an organism or community that the file does not name. It holds 1 reaction.
The model file names no subsystems; reactions are grouped by the subsystem or pathway that their identifiers have in BiGG, VMH, KEGG or MetaCyc, so a group may be only a fragment of its pathway.

Boundary reactions, cytosol, leaves the system: S-Adenosyl-L-homocysteine.